# Metabolic pathways - Spirosoma radiotolerans (part 5 of 8)
KEGG pathway srd01100
Organism: Spirosoma radiotolerans (Prokaryotes > Bacteria > Bacteroidota > Spirosoma)
Derived from the reference map by orthology, which does not show that the pathway is active here.
Only part of this genome's gene assignments is listed here.

## Leucine biosynthesis, 2-oxoisovalerate => 2-oxoisocaproate (module M00432, partly present)
(3) (2R,3S)-3-Isopropylmalate <=> 4-Methyl-2-oxopentanoate. (2R,3S)-3-Isopropylmalate + NAD+ <=> (2S)-2-Isopropyl-3-oxosuccinate + NADH + H+ (R04426, EC 1.1.1.85). Catalysed by 3-isopropylmalate dehydrogenase: SD10_23425. Then: 4-Methyl-2-oxopentanoate + CO2 <=> (2S)-2-Isopropyl-3-oxosuccinate (R01652). Non-enzymatic.

## Hydroxyproline degradation, trans-4-hydroxy-L-proline => 2-oxoglutarate (module M00948, partly present)
(1) Hydroxyproline <=> cis-4-Hydroxy-D-proline (R03296, EC 5.1.1.8). Catalysed by 4-hydroxyproline epimerase: SD10_14035.
(2) cis-4-Hydroxy-D-proline <=> 1-Pyrroline-4-hydroxy-2-carboxylate. Reaction R11428.
(3) 1-Pyrroline-4-hydroxy-2-carboxylate <=> 2,5-Dioxopentanoate. 1-Pyrroline-4-hydroxy-2-carboxylate + H2O <=> 2,5-Dioxopentanoate + Ammonia (R02280, EC 3.5.4.22). Catalysed by 1-pyrroline-4-hydroxy-2-carboxylate deaminase: SD10_14030.
(4) 2,5-Dioxopentanoate <=> 2-Oxoglutarate. 2,5-Dioxopentanoate + NADP+ + H2O <=> 2-Oxoglutarate + NADPH + H+ (R00264, EC 1.2.1.26, 1.2.1.3). Catalysed by aldehyde dehydrogenase (NAD+): SD10_11145; 2,5-dioxopentanoate dehydrogenase: SD10_18200.

## Thiamine biosynthesis, archaea, AIR (+ NAD+) => TMP/TPP (module M00896, partly present)
(1) Glycine + NAD+ <=> ADP-5-ethyl-4-methylthiazole-2-carboxylate. Reaction R12026.
(2) ADP-5-ethyl-4-methylthiazole-2-carboxylate <=> 2-(2-Carboxy-4-methylthiazol-5-yl)ethyl phosphate. Reaction R10711.
(3) New starting compound: Aminoimidazole ribotide <=> 4-Amino-2-methyl-5-(phosphooxymethyl)pyrimidine. Reaction R03472.
(4) 4-Amino-2-methyl-5-(phosphooxymethyl)pyrimidine <=> 4-Amino-5-hydroxymethyl-2-methylpyrimidine diphosphate. Reaction R04509 (SD10_19540), as in step 3 of module M00899.
(5) 4-Amino-5-hydroxymethyl-2-methylpyrimidine diphosphate + 2-(2-Carboxy-4-methylthiazol-5-yl)ethyl phosphate <=> Thiamin monophosphate. 4-Amino-5-hydroxymethyl-2-methylpyrimidine diphosphate + 2-(2-Carboxy-4-methylthiazol-5-yl)ethyl phosphate <=> Thiamin monophosphate + Diphosphate + CO2 (R10712, EC 2.5.1.3). Catalysed by thiamine-phosphate pyrophosphorylase: SD10_19535.
(6) Thiamin monophosphate <=> Thiamin diphosphate. ATP + Thiamin monophosphate <=> ADP + Thiamin diphosphate (R00617, EC 2.7.4.16). Catalysed by thiamine-monophosphate kinase: SD10_26135.

## Serine biosynthesis, glycerate-3P => serine (module M00020, partly present)
(1) 3-Phospho-D-glycerate <=> 3-Phosphonooxypyruvate. 3-Phospho-D-glycerate + NAD+ <=> 3-Phosphonooxypyruvate + NADH + H+ (R01513, EC 1.1.1.95). Catalysed by D-3-phosphoglycerate dehydrogenase / 2-oxoglutarate reductase: SD10_05170, SD10_18025.
(2) 3-Phosphonooxypyruvate <=> O-Phospho-L-serine. O-Phospho-L-serine + 2-Oxoglutarate <=> 3-Phosphonooxypyruvate + L-Glutamate (R04173, EC 2.6.1.52). Catalysed by phosphoserine aminotransferase: SD10_09695, SD10_18030.
(3) O-Phospho-L-serine <=> L-Serine. Reaction R00582.

## GABA biosynthesis, eukaryotes, putrescine => GABA (module M00135, partly present)
(1) Putrescine <=> N-Acetylputrescine. Reaction R01156.
(2) N-Acetylputrescine <=> N4-Acetylaminobutanal. N-Acetylputrescine + H2O + Oxygen <=> N4-Acetylaminobutanal + Ammonia + Hydrogen peroxide (R04025, EC 1.4.3.4). Catalysed by monoamine oxidase: SD10_01245.
(3) N4-Acetylaminobutanal <=> 4-Acetamidobutanoate. N4-Acetylaminobutanal + NAD+ + H2O <=> 4-Acetamidobutanoate + NADH + H+ (R05050, EC 1.2.1.3). Catalysed by aldehyde dehydrogenase (NAD+): SD10_11145.
(4) 4-Acetamidobutanoate <=> 4-Aminobutanoate. Reaction R01987.

## GDP-DDmanHep biosynthesis, sedoheptulose-7P => GDP-DDmanHep (module M01028, partly present)
(1) Sedoheptulose 7-phosphate <=> D-glycero-alpha-D-manno-Heptose 7-phosphate (R09769, EC 5.3.1.28). Catalysed by D-sedoheptulose 7-phosphate isomerase: SD10_08805, gmhA.
(2) D-glycero-alpha-D-manno-Heptose 7-phosphate <=> D-glycero-alpha-D-manno-Heptose 1,7-bisphosphate. Reaction R09770.
(3) D-glycero-alpha-D-manno-Heptose 1,7-bisphosphate <=> D-glycero-alpha-D-manno-Heptose 1-phosphate. D-glycero-alpha-D-manno-Heptose 1,7-bisphosphate + H2O <=> D-glycero-alpha-D-manno-Heptose 1-phosphate + Orthophosphate (R09771, EC 3.1.3.83). Catalysed by D-glycero-D-manno-heptose 1,7-bisphosphate phosphatase: SD10_02825, SD10_26985.
(4) D-glycero-alpha-D-manno-Heptose 1-phosphate <=> GDP-D-glycero-alpha-D-manno-heptose. Reaction R09772.

## UDP-GalNAcA biosynthesis, UDP-GlcNAc => UDP-GalNAcA (module M01036, partly present)
(1) UDP-N-acetyl-alpha-D-glucosamine <=> UDP-N-acetyl-2-amino-2-deoxy-D-glucuronate. UDP-N-acetyl-alpha-D-glucosamine + 2 NAD+ + H2O <=> UDP-N-acetyl-2-amino-2-deoxy-D-glucuronate + 2 NADH + 2 H+ (R00421, EC 1.1.1.136). Catalysed by UDP-N-acetyl-D-glucosamine/UDP-N-acetyl-D-galactosamine dehydrogenase: SD10_20590.
(2) UDP-N-acetyl-2-amino-2-deoxy-D-glucuronate <=> UDP-N-acetyl-D-galactosaminuronic acid. Reaction R08706.
(3) From the substrate of step 1: UDP-N-acetyl-alpha-D-glucosamine <=> UDP-N-acetyl-D-galactosamine. Reaction R00418.
(4) UDP-N-acetyl-D-galactosamine <=> UDP-N-acetyl-D-galactosaminuronic acid. UDP-N-acetyl-D-galactosamine + 2 NAD+ + H2O <=> UDP-N-acetyl-D-galactosaminuronic acid + 2 NADH + 2 H+ (R06894, EC 1.1.1.-). Catalysed by UDP-N-acetyl-D-glucosamine/UDP-N-acetyl-D-galactosamine dehydrogenase: SD10_20590.

## Lutein biosynthesis, plants, lycopene => lutein (module M01040, partly present)
(1) Lycopene <=> delta-Carotene. Reaction R06963.
(2) delta-Carotene <=> alpha-Carotene (R06962, EC 5.5.1.19). Catalysed by lycopene beta-cyclase: SD10_05625.
(3) alpha-Carotene <=> Zeinoxanthin. alpha-Carotene + 2 Reduced ferredoxin + H+ + Oxygen <=> Zeinoxanthin + 2 Oxidized ferredoxin + H2O (R07530, EC 1.14.15.24). Catalysed by beta-carotene 3-hydroxylase: SD10_25615.
(4) Zeinoxanthin <=> Lutein. Reaction R07531.

## UDP-GlcA biosynthesis, myo-inositol => GlcA => UDP-GlcA (module M00994, partly present)
(1) myo-Inositol <=> D-Glucuronate. myo-Inositol + Oxygen <=> D-Glucuronate + H2O (R01184, EC 1.13.99.1). Catalysed by inositol oxygenase: SD10_26535.
(2) D-Glucuronate <=> D-Glucuronate 1-phosphate. ATP + D-Glucuronate <=> ADP + D-Glucuronate 1-phosphate (R01476, EC 2.7.1.43). Catalysed by glucuronokinase: SD10_02775.
(3) D-Glucuronate 1-phosphate <=> UDP-glucuronate. Reaction R01381.

## Further reactions
Delta7-Avenasterol <=> 5-Dehydroavenasterol. Delta7-Avenasterol + 2 Ferrocytochrome b5 + Oxygen + 2 H+ <=> 5-Dehydroavenasterol + 2 Ferricytochrome b5 + 2 H2O (R07486, EC 1.14.19.20). Catalysed by Delta7-sterol 5-desaturase: SD10_16950.
Episterol <=> 5-Dehydroepisterol. Episterol + 2 Ferrocytochrome b5 + Oxygen + 2 H+ <=> 5-Dehydroepisterol + 2 Ferricytochrome b5 + 2 H2O (R07491, EC 1.14.19.20). Catalysed by Delta7-sterol 5-desaturase: SD10_16950.
3-Hydroxypropionyl-CoA <=> Propenoyl-CoA. 3-Hydroxypropionyl-CoA <=> Propenoyl-CoA + H2O (R03045, EC 4.2.1.17). Catalysed by 3-hydroxyacyl-CoA dehydrogenase / enoyl-CoA hydratase / 3-hydroxybutyryl-CoA epimerase: SD10_01220.
Lathosterol <=> 7-Dehydrocholesterol. Lathosterol + 2 Ferrocytochrome b5 + Oxygen + 2 H+ <=> 7-Dehydrocholesterol + 2 Ferricytochrome b5 + 2 H2O (R07215, EC 1.14.19.20). Catalysed by Delta7-sterol 5-desaturase: SD10_16950.
Catechol <=> 2-Hydroxymuconate semialdehyde. Catechol + Oxygen <=> 2-Hydroxymuconate semialdehyde (R00816, EC 1.13.11.2). Catalysed by catechol 2,3-dioxygenase: SD10_25560.
4-Methylcatechol <=> 2-Hydroxy-5-methyl-cis,cis-muconic semialdehyde. 4-Methylcatechol + Oxygen <=> 2-Hydroxy-5-methyl-cis,cis-muconic semialdehyde (R05295, EC 1.13.11.2). Catalysed by catechol 2,3-dioxygenase: SD10_25560.
3-Oxo-OPC8-CoA <=> OPC6-CoA. OPC6-CoA + Acetyl-CoA <=> CoA + 3-Oxo-OPC8-CoA (R07891, EC 2.3.1.16). Catalysed by acetyl-CoA acyltransferase: SD10_28065.
3-Oxo-OPC6-CoA <=> OPC4-CoA. OPC4-CoA + Acetyl-CoA <=> CoA + 3-Oxo-OPC6-CoA (R07895, EC 2.3.1.16). Catalysed by acetyl-CoA acyltransferase: SD10_28065.
3-Oxo-OPC4-CoA <=> (+)-7-Isojasmonic acid CoA. (+)-7-Isojasmonic acid CoA + Acetyl-CoA <=> CoA + 3-Oxo-OPC4-CoA (R07899, EC 2.3.1.16). Catalysed by acetyl-CoA acyltransferase: SD10_28065.
Dolichyl phosphate <=> Dolichyl beta-D-glucosyl phosphate. UDP-glucose + Dolichyl phosphate <=> UDP + Dolichyl beta-D-glucosyl phosphate (R01005, EC 2.4.1.117). Catalysed by dolichyl-phosphate beta-glucosyltransferase: SD10_15760.
Pyruvate <=> Oxaloacetate. ATP + Pyruvate + HCO3- <=> ADP + Orthophosphate + Oxaloacetate (R00344, EC 6.4.1.1). Catalysed by pyruvate carboxylase: SD10_24035.
(2S)-Ethylmalonyl-CoA <=> (2R)-Ethylmalonyl-CoA (R09979, EC 5.1.99.1). Catalysed by methylmalonyl-CoA/ethylmalonyl-CoA epimerase: SD10_25140.
2-Oxoglutarate <=> L-Glutamate. L-Glutamate + NADP+ + H2O <=> 2-Oxoglutarate + Ammonia + NADPH + H+ (R00248, EC 1.4.1.13, 1.4.1.3). Catalysed by glutamate dehydrogenase (NAD(P)+): SD10_27485; glutamate synthase (NADPH) large chain: SD10_13155; glutamate synthase (NADPH) small chain: gltD (SD10_13160).
D-Erythrose 4-phosphate + Glycerone phosphate <=> Sedoheptulose 1,7-bisphosphate. Sedoheptulose 1,7-bisphosphate <=> Glycerone phosphate + D-Erythrose 4-phosphate (R01829, EC 4.1.2.13). Catalysed by fructose-bisphosphate aldolase, class II: SD10_04630.
5'-Methylthioadenosine <=> 5-Methylthio-D-ribose. 5'-Methylthioadenosine + H2O <=> Adenine + 5-Methylthio-D-ribose (R01401, EC 3.2.2.9). Catalysed by adenosylhomocysteine nucleosidase: SD10_04485.
5-Methylthio-D-ribose <=> S-Methyl-5-thio-D-ribose 1-phosphate. ATP + 5-Methylthio-D-ribose <=> ADP + S-Methyl-5-thio-D-ribose 1-phosphate (R04143, EC 2.7.1.100). Catalysed by 5-methylthioribose kinase: SD10_27855.
5'-Methylthioadenosine <=> S-Methyl-5-thio-D-ribose 1-phosphate. 5'-Methylthioadenosine + Orthophosphate <=> Adenine + S-Methyl-5-thio-D-ribose 1-phosphate (R01402, EC 2.4.2.28). Catalysed by purine-nucleoside/S-methyl-5'-thioadenosine phosphorylase / adenosine deaminase: SD10_19625.
(5S,6S)-6-Amino-5-hydroxycyclohexa-1,3-diene-1-carboxylate <=> (1R,6S)-6-Amino-5-oxocyclohex-2-ene-1-carboxylate (R09707, EC 5.3.3.17). Catalysed by trans-2,3-dihydro-3-hydroxyanthranilate isomerase: SD10_10330.
5-Oxopentanoate <=> Glutarate. 5-Oxopentanoate + NAD+ + H2O <=> Glutarate + NADH + H+ (R02401, EC 1.2.1.20). Catalysed by succinate-semialdehyde dehydrogenase / glutarate-semialdehyde dehydrogenase: SD10_23880.
(S)-2-Hydroxyglutarate <=> 2-Oxoglutarate. (S)-2-Hydroxyglutarate + Quinone <=> 2-Oxoglutarate + Hydroquinone (R12217, EC 1.1.5.13). Catalysed by (S)-2-hydroxyglutarate dehydrogenase: SD10_27390.
Glutaryl-CoA <=> Crotonoyl-CoA. Glutaryl-CoA + Electron-transferring flavoprotein <=> Crotonoyl-CoA + Reduced electron-transferring flavoprotein + CO2 (R02488, EC 1.3.8.6). Catalysed by glutaryl-CoA dehydrogenase: SD10_18130.
L-2-Aminoadipate 6-semialdehyde <=> L-2-Aminoadipate (R13037). Catalysed by L-aminoadipate-semialdehyde dehydrogenase: SD10_08465.
Hydroxypyruvate <=> D-Glycerate. D-Glycerate + NAD+ <=> Hydroxypyruvate + NADH + H+ (R01388, EC 1.1.1.29). Catalysed by glycerate dehydrogenase: SD10_22235.
D-Glycerate <=> 2-Phospho-D-glycerate. D-Glycerate + ATP <=> 2-Phospho-D-glycerate + ADP (R08572, EC 2.7.1.165). Catalysed by glycerate 2-kinase: SD10_22240.
2-Methoxy-6-all-trans-polyprenyl-1,4-benzoquinol <=> 5-Methoxy-2-methyl-3-(all-trans-polyprenyl)benzene-1,4-diol. S-Adenosyl-L-methionine + 2-Methoxy-6-all-trans-polyprenyl-1,4-benzoquinol <=> S-Adenosyl-L-homocysteine + 5-Methoxy-2-methyl-3-(all-trans-polyprenyl)benzene-1,4-diol (R09737, EC 2.1.1.201). Catalysed by demethylmenaquinone methyltransferase / 2-methoxy-6-polyprenyl-1,4-benzoquinol methylase: SD10_03105.
Xylitol <=> D-Xylulose. Xylitol + NAD+ <=> D-Xylulose + NADH + H+ (R01896, EC 1.1.1.14). Catalysed by L-iditol 2-dehydrogenase: SD10_24340.
D-Xylulose <=> D-Xylulose 5-phosphate. ATP + D-Xylulose <=> ADP + D-Xylulose 5-phosphate (R01639, EC 2.7.1.17). Catalysed by xylulokinase: SD10_02585.
Cob(II)yrinate a,c diamide <=> Adenosyl cobyrinate a,c diamide. 2 ATP + 2 Cob(II)yrinate a,c diamide + [Reduced NADPH---hemoprotein reductase] <=> 2 Triphosphate + 2 Adenosyl cobyrinate a,c diamide + [Oxidized NADPH---hemoprotein reductase] (R12184, EC 2.5.1.17). Catalysed by cob(I)alamin adenosyltransferase: SD10_17890.
(GlcA)2 (GlcN)1 (GlcNAc)1 (S)3 <=> (GlcA)2 (GlcN)1 (GlcNAc)1 (S)2. G13036 + H2O <=> G13037 + Sulfate (R07814, EC 3.10.1.1). Catalysed by N-sulfoglucosamine sulfohydrolase: SD10_02790, SD10_05405.
(GlcA)2 (GlcNAc)1 (S)1 <=> (GlcA)1 (GlcNAc)1 (S)1. G13040 + H2O <=> G09660 + D-Glucuronate (R07818, EC 3.2.1.31). Catalysed by beta-glucuronidase: SD10_27335.
Phenylacetyl-CoA <=> 2-(1,2-Epoxy-1,2-dihydrophenyl)acetyl-CoA. Phenylacetyl-CoA + Oxygen + NADPH + H+ <=> 2-(1,2-Epoxy-1,2-dihydrophenyl)acetyl-CoA + H2O + NADP+ (R09838, EC 1.14.13.149). Catalysed by ring-1,2-phenylacetyl-CoA epoxidase subunit PaaE: SD10_26115.
2-(1,2-Epoxy-1,2-dihydrophenyl)acetyl-CoA <=> 2-Oxepin-2(3H)-ylideneacetyl-CoA (R09837, EC 5.3.3.18). Catalysed by 2-(1,2-epoxy-1,2-dihydrophenyl)acetyl-CoA isomerase: SD10_06400.
3-Oxo-5,6-dehydrosuberyl-CoA <=> 5-Carboxy-2-pentenoyl-CoA. 3-Oxo-5,6-dehydrosuberyl-CoA + CoA <=> 5-Carboxy-2-pentenoyl-CoA + Acetyl-CoA (R09839, EC 2.3.1.223). Catalysed by 2-(1,2-epoxy-1,2-dihydrophenyl)acetyl-CoA isomerase: SD10_06400.
5-Carboxy-2-pentenoyl-CoA <=> (3S)-3-Hydroxyadipyl-CoA. 5-Carboxy-2-pentenoyl-CoA + H2O <=> (3S)-3-Hydroxyadipyl-CoA (R06942, EC 4.2.1.17). Catalysed by 3-hydroxyacyl-CoA dehydrogenase / enoyl-CoA hydratase / 3-hydroxybutyryl-CoA epimerase: SD10_01220.
(3S)-3-Hydroxyadipyl-CoA <=> 3-Oxoadipyl-CoA. (3S)-3-Hydroxyadipyl-CoA + NAD+ <=> 3-Oxoadipyl-CoA + NADH + H+ (R06941, EC 1.1.1.157, 1.1.1.35). Catalysed by 3-hydroxybutyryl-CoA dehydrogenase: SD10_04295, SD10_11640; 3-hydroxyacyl-CoA dehydrogenase / enoyl-CoA hydratase / 3-hydroxybutyryl-CoA epimerase: SD10_01220.
3-Oxoadipyl-CoA <=> Succinyl-CoA. Succinyl-CoA + Acetyl-CoA <=> CoA + 3-Oxoadipyl-CoA (R00829, EC 2.3.1.16). Catalysed by acetyl-CoA acyltransferase: SD10_28065.
3,4-Dihydroxy-L-phenylalanine <=> 4,5-seco-Dopa. 3,4-Dihydroxy-L-phenylalanine + Oxygen <=> 4,5-seco-Dopa (R08836, EC 1.13.11.-). Catalysed by 4,5-DOPA dioxygenase extradiol: SD10_16265.
3-Hydroxy-L-kynurenine <=> 3-Hydroxyanthranilate. 3-Hydroxy-L-kynurenine + H2O <=> 3-Hydroxyanthranilate + L-Alanine (R02668, EC 3.7.1.3). Catalysed by kynureninase: SD10_13785.
Glycine <=> Iminoglycine. Glycine + Oxygen <=> Iminoglycine + Hydrogen peroxide (R07463, EC 1.4.3.19). Catalysed by glycine oxidase: SD10_19730.
GDP-mannose <=> GDP-L-galactose (R00889, EC 5.1.3.18). Catalysed by GDP-D-mannose 3', 5'-epimerase: SD10_05100.
Oxaloacetate <=> L-Aspartate. L-Aspartate + 2-Oxoglutarate <=> Oxaloacetate + L-Glutamate (R00355, EC 2.6.1.1). Catalysed by aspartate aminotransferase: SD10_23855.
Pyruvate <=> L-Alanine. L-Alanine + 2-Oxoglutarate <=> Pyruvate + L-Glutamate (R00258, EC 2.6.1.2). Catalysed by alanine-synthesizing transaminase: SD10_12920.
Coenzyme M 7-mercaptoheptanoylthreonine-phosphate heterodisulfide <=> Coenzyme B + Coenzyme M. Coenzyme M 7-mercaptoheptanoylthreonine-phosphate heterodisulfide + Dihydromethanophenazine <=> Coenzyme B + Coenzyme M + Methanophenazine (R04540, EC 1.8.98.1). Catalysed by heterodisulfide reductase subunit D: SD10_26905.
Anthraniloyl-CoA <=> 2-Methylquinolin-4-ol. Anthraniloyl-CoA + 2 Malonyl-CoA <=> 2-Methylquinolin-4-ol + 3 CO2 + 3 CoA (R12049, EC 2.3.1.-). Catalysed by acyl carrier protein: SD10_19955, SD10_23905.
Indoleglycerol phosphate <=> Indole. Indoleglycerol phosphate <=> Indole + D-Glyceraldehyde 3-phosphate (R02340, EC 4.2.1.20). Catalysed by tryptophan synthase alpha chain: SD10_27245; tryptophan synthase beta chain: SD10_27250.
Acetate <=> Acetyl-CoA. ATP + Acetate + CoA <=> AMP + Diphosphate + Acetyl-CoA (R00235, EC 6.2.1.1). Catalysed by acetyl-CoA synthetase: SD10_15500.
5,10-Methylenetetrahydrofolate <=> 5-Methyltetrahydrofolate. 5-Methyltetrahydrofolate + NAD+ <=> 5,10-Methylenetetrahydrofolate + NADH + H+ (R07168, EC 1.5.1.54). Catalysed by methylenetetrahydrofolate reductase (NADH): SD10_13410.
2-Oxo-3-hydroxy-4-phosphobutanoate <=> O-Phospho-4-hydroxy-L-threonine. O-Phospho-4-hydroxy-L-threonine + 2-Oxoglutarate <=> 2-Oxo-3-hydroxy-4-phosphobutanoate + L-Glutamate (R05085, EC 2.6.1.52). Catalysed by phosphoserine aminotransferase: SD10_09695, SD10_18030.
3-Amino-2-oxopropyl phosphate <=> Pyridoxine phosphate. 3-Amino-2-oxopropyl phosphate + 1-Deoxy-D-xylulose 5-phosphate <=> Pyridoxine phosphate + Orthophosphate + 2 H2O (R05838, EC 2.6.99.2). Catalysed by pyridoxine 5-phosphate synthase: SD10_00310.
Pyridoxine phosphate <=> Pyridoxal phosphate. Pyridoxine phosphate + Oxygen <=> Hydrogen peroxide + Pyridoxal phosphate (R00278, EC 1.4.3.5). Catalysed by pyridoxamine 5'-phosphate oxidase: SD10_13730, SD10_15485.
D-Glyceraldehyde 3-phosphate <=> 3-Phospho-D-glycerate. D-Glyceraldehyde 3-phosphate + NADP+ + H2O <=> 3-Phospho-D-glycerate + NADPH + H+ (R01058, EC 1.2.1.9). Catalysed by glyceraldehyde-3-phosphate dehydrogenase (NADP+): SD10_18650.
Thiamin monophosphate <=> Thiamine. Thiamin monophosphate + H2O <=> Thiamine + Orthophosphate (R02135, EC 3.1.3.100). Catalysed by ribosome biogenesis GTPase / thiamine phosphate phosphatase: SD10_25120.
Thiamine <=> Thiamin diphosphate. ATP + Thiamine <=> AMP + Thiamin diphosphate (R00619, EC 2.7.6.2). Catalysed by thiamine pyrophosphokinase: SD10_14775.
UDP-N-acetyl-alpha-D-glucosamine <=> UDP-2-acetamido-2,6-dideoxy-beta-L-arabino-hexos-4-ulose. UDP-N-acetyl-alpha-D-glucosamine <=> UDP-2-acetamido-2,6-dideoxy-beta-L-arabino-hexos-4-ulose + H2O (R09697, EC 4.2.1.115). Catalysed by UDP-N-acetylglucosamine 4,6-dehydratase: SD10_02520.
2-trans,6-trans-Farnesal <=> Farnesoic acid. 2-trans,6-trans-Farnesal + NAD+ + H2O <=> Farnesoic acid + NADH + H+ (R08146, EC 1.2.1.3). Catalysed by aldehyde dehydrogenase (NAD+): SD10_11145.
L-Threonine <=> 2-Oxobutanoate. L-Threonine <=> 2-Oxobutanoate + Ammonia (R00996, EC 4.3.1.19). Catalysed by threonine dehydratase: SD10_23370.
(Gal)1 (GlcNAc)2 (S)1 <=> (Gal)1 (GlcNAc)1 (S)1. G13074 + H2O <=> G01391 + N-Acetyl-D-glucosamine (R07809, EC 3.2.1.52). Catalysed by hexosaminidase: SD10_02140, SD10_04080, SD10_05235, SD10_11615, SD10_12010, SD10_16755.
(Gal)1 (GlcNAc)2 (S)2 <=> (Gal)1 (GlcNAc)1 (S)1. G13073 + H2O <=> G01391 + N-Acetyl-D-glucosamine 6-sulfate (R07810, EC 3.2.1.52). Catalysed by hexosaminidase: SD10_02140, SD10_04080, SD10_05235, SD10_11615, SD10_12010, SD10_16755.
S-Adenosyl-L-homocysteine <=> S-Ribosyl-L-homocysteine. S-Adenosyl-L-homocysteine + H2O <=> S-Ribosyl-L-homocysteine + Adenine (R00194, EC 3.2.2.9). Catalysed by adenosylhomocysteine nucleosidase: SD10_04485.
7,8-Dihydroneopterin 3'-triphosphate <=> 6-Pyruvoyltetrahydropterin. 7,8-Dihydroneopterin 3'-triphosphate <=> 6-Pyruvoyltetrahydropterin + Triphosphate (R04286, EC 4.2.3.12). Catalysed by 6-pyruvoyltetrahydropterin/6-carboxytetrahydropterin synthase: SD10_18215, SD10_19315.
Ammonia <=> L-Glutamine. ATP + L-Glutamate + Ammonia <=> ADP + Orthophosphate + L-Glutamine (R00253, EC 6.3.1.2). Catalysed by glutamine synthetase: SD10_09705, SD10_09720, SD10_27970.
Pseudaminic acid <=> CMP-pseudaminic acid. Pseudaminic acid + CTP <=> CMP-pseudaminic acid + Diphosphate (R09843, EC 2.7.7.81). Catalysed by pseudaminic acid cytidylyltransferase: SD10_02510.
3-Oxopropanoate <=> Acetyl-CoA. 3-Oxopropanoate + CoA + NAD+ <=> Acetyl-CoA + CO2 + NADH + H+ (R00705, EC 1.2.1.18, 1.2.1.27). Catalysed by malonate-semialdehyde dehydrogenase (acetylating) / methylmalonate-semialdehyde dehydrogenase: SD10_12030.
3-Oxopropanoate <=> Acetyl-CoA. 3-Oxopropanoate + CoA + NADP+ <=> Acetyl-CoA + CO2 + NADPH + H+ (R00706, EC 1.2.1.18). Catalysed by malonate-semialdehyde dehydrogenase (acetylating) / methylmalonate-semialdehyde dehydrogenase: SD10_12030.
O-Phospho-L-homoserine <=> L-Threonine. O-Phospho-L-homoserine + H2O <=> L-Threonine + Orthophosphate (R01466, EC 4.2.3.1). Catalysed by threonine synthase: SD10_10775, SD10_27040.
Dihydroceramide <=> N-Acylsphingosine. Dihydroceramide + 2 Ferrocytochrome b5 + Oxygen + 2 H+ <=> N-Acylsphingosine + 2 Ferricytochrome b5 + 2 H2O (R06519, EC 1.14.19.17). Catalysed by sphingolipid 4-desaturase/C4-monooxygenase: SD10_00345.
L-Xylulose 5-phosphate <=> L-Ribulose 5-phosphate. L-Ribulose 5-phosphate <=> L-Xylulose 5-phosphate (R03244, EC 5.1.3.22). Catalysed by L-ribulose-5-phosphate 3-epimerase: SD10_27210.
L-Ribulose 5-phosphate <=> D-Xylulose 5-phosphate (R05850, EC 5.1.3.4). Catalysed by L-ribulose-5-phosphate 4-epimerase: araD (SD10_15930).
UDP-glucose <=> Amylose. UDP-glucose + Amylose <=> UDP + Amylose (R00292, EC 2.4.1.11). Catalysed by glycogen synthase: SD10_25640.
L-Serine <=> Pyruvate. L-Serine <=> Pyruvate + Ammonia (R00220, EC 4.3.1.17, 4.3.1.19). Catalysed by L-serine dehydratase: SD10_14585; threonine dehydratase: SD10_23370.
3-Aminopropanal <=> beta-Alanine. 3-Aminopropanal + NAD+ + H2O <=> beta-Alanine + NADH + H+ (R00904, EC 1.2.1.3). Catalysed by aldehyde dehydrogenase (NAD+): SD10_11145.
8-Amino-7-(carboxyamino)nonanoate <=> Dethiobiotin. 8-Amino-7-(carboxyamino)nonanoate + ATP <=> Dethiobiotin + ADP + Orthophosphate (R12934, EC 6.3.3.3). Catalysed by dethiobiotin synthetase: SD10_26810.
CDP-3,6-dideoxy-D-glucose <=> CDP-3,6-dideoxy-D-mannose (R04266, EC 5.1.3.10). Catalysed by CDP-paratose 2-epimerase: SD10_15860, SD10_21310, SD10_26090.
L-Glutamate + L-Cysteine <=> gamma-L-Glutamyl-L-cysteine. ATP + L-Glutamate + L-Cysteine <=> ADP + Orthophosphate + gamma-L-Glutamyl-L-cysteine (R00894, EC 6.3.2.2). Catalysed by glutamate---cysteine ligase / carboxylate-amine ligase: SD10_16575.
L-Histidine <=> Hercynine. L-Histidine + 3 S-Adenosyl-L-methionine + H+ <=> Hercynine + 3 S-Adenosyl-L-homocysteine (R01169, EC 2.1.1.44). Catalysed by L-histidine Nalpha-methyltransferase: SD10_22655.
UDP-N-acetyl-2-amino-2-deoxy-D-glucuronate <=> UDP-2-acetamido-2-deoxy-alpha-D-ribo-hex-3-uluronate. UDP-N-acetyl-2-amino-2-deoxy-D-glucuronate + NAD+ <=> UDP-2-acetamido-2-deoxy-alpha-D-ribo-hex-3-uluronate + NADH + H+ (R10140, EC 1.1.1.335). Catalysed by UDP-N-acetyl-2-amino-2-deoxyglucuronate dehydrogenase: SD10_24330.
Decaprenol phosphate + UDP-N-acetyl-D-glucosamine <=> GlcNAc-pyrophosphoryldecaprenol. UDP-N-acetyl-D-glucosamine + Decaprenol phosphate <=> UMP + GlcNAc-pyrophosphoryldecaprenol (R12075, EC 2.7.8.35). Catalysed by UDP-GlcNAc:undecaprenyl-phosphate/decaprenyl-phosphate GlcNAc-1-phosphate transferase: SD10_08665.
1D-myo-Inositol 3-phosphate <=> myo-Inositol. 1D-myo-Inositol 3-phosphate + H2O <=> myo-Inositol + Orthophosphate (R01187, EC 3.1.3.25). Catalysed by myo-inositol-1(or 4)-monophosphatase: SD10_12715.
L-Arginine <=> Agmatine. L-Arginine <=> Agmatine + CO2 (R00566, EC 4.1.1.19). Catalysed by arginine decarboxylase: SD10_26990.
(S)-Malate <=> Pyruvate + CO2. (S)-Malate + NADP+ <=> Pyruvate + CO2 + NADPH + H+ (R00216, EC 1.1.1.40). Catalysed by malate dehydrogenase (oxaloacetate-decarboxylating)(NADP+): SD10_15585, SD10_17210.
1-Acyl-sn-glycerol 3-phosphate <=> Phosphatidate. Phosphatidate + CoA <=> 1-Acyl-sn-glycerol 3-phosphate + Acyl-CoA (R02241, EC 2.3.1.51). Catalysed by 1-acyl-sn-glycerol-3-phosphate acyltransferase: SD10_24635, SD10_27560.
Canthaxanthin <=> Phoenicoxanthin. Canthaxanthin + 2 Reduced ferredoxin + H+ + Oxygen <=> Phoenicoxanthin + 2 Oxidized ferredoxin + H2O (R07568, EC 1.14.15.24). Catalysed by beta-carotene 3-hydroxylase: SD10_25615.
Phoenicoxanthin <=> Astaxanthin. Phoenicoxanthin + 2 Reduced ferredoxin + H+ + Oxygen <=> Astaxanthin + 2 Oxidized ferredoxin + H2O (R07572, EC 1.14.15.24). Catalysed by beta-carotene 3-hydroxylase: SD10_25615.
1,6-Anhydro-N-acetyl-beta-muramate <=> N-Acetylmuramic acid 6-phosphate. ATP + 1,6-Anhydro-N-acetyl-beta-muramate + H2O <=> ADP + N-Acetylmuramic acid 6-phosphate (R12755, EC 2.7.1.170). Catalysed by anhydro-N-acetylmuramic acid kinase: SD10_25650.
Prephenate <=> 3-(4-Hydroxyphenyl)pyruvate. Prephenate + NAD+ <=> 3-(4-Hydroxyphenyl)pyruvate + CO2 + NADH + H+ (R01728, EC 1.3.1.12). Catalysed by prephenate dehydrogenase: SD10_03455.
Succinate semialdehyde <=> Succinate. Succinate semialdehyde + NAD+ + H2O <=> Succinate + NADH + H+ (R00713, EC 1.2.1.16). Catalysed by succinate-semialdehyde dehydrogenase / glutarate-semialdehyde dehydrogenase: SD10_23880.
Succinate semialdehyde <=> Succinate. Succinate semialdehyde + NADP+ + H2O <=> Succinate + NADPH + H+ (R00714, EC 1.2.1.16, 1.2.1.79). Catalysed by succinate-semialdehyde dehydrogenase / glutarate-semialdehyde dehydrogenase: SD10_23880.
1-Acylglycerol <=> Glycerol. 1-Acylglycerol + H2O <=> Glycerol + Fatty acid (R01351, EC 3.1.1.23). Catalysed by acylglycerol lipase: SD10_00970.
L-Arogenate <=> L-Phenylalanine. L-Arogenate <=> L-Phenylalanine + H2O + CO2 (R00691, EC 4.2.1.51). Catalysed by chorismate mutase / prephenate dehydratase: SD10_08795.
L-Glutamate 5-semialdehyde <=> L-Glutamate. L-Glutamate 5-semialdehyde + NADP+ + H2O <=> L-Glutamate + NADPH + H+ (R13148, EC 1.2.1.88). Catalysed by 1-pyrroline-5-carboxylate dehydrogenase: SD10_27035.
Nitrite <=> Ammonia. Ammonia + 3 NAD+ + 2 H2O <=> Nitrite + 3 NADH + 3 H+ (R00787, EC 1.7.1.15). Catalysed by nitrite reductase (NADH) large subunit: SD10_27770; nitrite reductase (NADH) small subunit: SD10_27765.
Starch <=> D-Glucose 1-phosphate. Starch + Orthophosphate <=> Amylose + D-Glucose 1-phosphate (R02111, EC 2.4.1.1). Catalysed by 4-alpha-glucanotransferase: SD10_28010.
D-Glucose 1-phosphate <=> D-Glucose 6-phosphate (R08639, EC 5.4.2.2). Catalysed by phosphoglucomutase: SD10_16870.
GDP-4-dehydro-6-deoxy-D-mannose <=> GDP-L-fucose. GDP-L-fucose + NADP+ <=> GDP-4-dehydro-6-deoxy-D-mannose + NADPH + H+ (R05692, EC 1.1.1.271). Catalysed by GDP-L-fucose synthase: SD10_25675.
UDP-N-acetyl-alpha-D-glucosamine <=> UDP-N-acetyl-D-mannosamine (R00420, EC 5.1.3.14). Catalysed by UDP-N-acetylglucosamine 2-epimerase (non-hydrolysing): SD10_20560.
Hexadecanoic acid <=> Palmitoyl-CoA. ATP + Hexadecanoic acid + CoA <=> AMP + Palmitoyl-CoA + Diphosphate (R01280, EC 6.2.1.3). Catalysed by long-chain-fatty-acid---CoA ligase: SD10_10310, SD10_24975.
Ubiquinone + NADH + H+ => Ubiquinol + NAD+. Ubiquinone + NADH + H+ + 4 H+ <=> Ubiquinol + NAD+ + 4 H+ (R11945, EC 7.1.1.2). Catalysed by NADH-quinone oxidoreductase subunit A: SD10_20075, SD10_28115; NADH-quinone oxidoreductase subunit B: SD10_20080, SD10_28110; NADH-quinone oxidoreductase subunit C: SD10_22830, SD10_28105; NADH-quinone oxidoreductase subunit D: SD10_25905, SD10_28100; NADH-quinone oxidoreductase subunit E: SD10_28095; NADH-quinone oxidoreductase subunit F: SD10_28090; NADH-quinone oxidoreductase subunit G: SD10_28085; NADH-quinone oxidoreductase subunit H: SD10_09650, SD10_28080; NADH-quinone oxidoreductase subunit I: SD10_28075; NADH-quinone oxidoreductase subunit J: SD10_28070; NADH-quinone oxidoreductase subunit K: SD10_23215; NADH-quinone oxidoreductase subunit L: SD10_00630, SD10_23210; NADH-quinone oxidoreductase subunit M: SD10_00635, SD10_23205; NADH-quinone oxidoreductase subunit N: SD10_03295, SD10_23200; NAD(P)H-quinone oxidoreductase subunit 4L: SD10_00620.
D-Ribose 5-phosphate <=> 5-Phospho-alpha-D-ribose 1-diphosphate. ATP + D-Ribose 5-phosphate <=> AMP + 5-Phospho-alpha-D-ribose 1-diphosphate (R01049, EC 2.7.6.1). Catalysed by ribose-phosphate pyrophosphokinase: SD10_15640.
Plastoquinol + Oxidized plastocyanin => Plastoquinone + Reduced plastocyanin. Plastoquinol + 2 Oxidized plastocyanin + 2 H+ <=> Plastoquinone + 2 Reduced plastocyanin + 4 H+ (R03817, EC 7.1.1.6). Catalysed by cytochrome b6-f complex iron-sulfur subunit: SD10_00730, SD10_11200.
2-Oxoadipate <=> Glutaryl-CoA. 2-Oxoadipate + CoA + NAD+ <=> Glutaryl-CoA + CO2 + NADH + H+ (R01933, EC 1.2.1.-). Catalysed by dihydrolipoyl dehydrogenase: SD10_22845, SD10_25420; 2-oxoglutarate dehydrogenase E2 component (dihydrolipoamide succinyltransferase): SD10_00165, SD10_16380.
